# Cardiolipin Biosynthesis CL(i-13:0/i-20:0/i-12:0/i-20:0) (SMP0059626, PW060565)

Organism: Homo sapiens
Category: Disease

## Steps
1. NADH + Dihydroxyacetone phosphate + Hydrogen Ion => NAD + Glycerol 3-phosphate; catalysed by Glycerol-3-phosphate dehydrogenase [NAD(+)], cytoplasmic (GPD1)
2. Isotridecanoyl-CoA + Glycerol 3-phosphate => Coenzyme A + LPA(i-13:0/0:0); catalysed by Glycerol-3-phosphate acyltransferase 1, mitochondrial (GPAM)
3. LPA(i-13:0/0:0) + Isoeicosanoyl-CoA => Coenzyme A + PA(i-13:0/i-20:0); catalysed by 1-acyl-sn-glycerol-3-phosphate acyltransferase epsilon (AGPAT5)
4. Cytidine triphosphate + PA(i-13:0/i-20:0) => CDP-DG(i-13:0/i-20:0) + Pyrophosphate; catalysed by Phosphatidate cytidylyltransferase 2 (CDS2); EC 2.7.7.41
5. CDP-DG(i-13:0/i-20:0) + Glycerol 3-phosphate => Cytidine monophosphate + PGP(i-13:0/i-20:0); catalysed by CDP-diacylglycerol--glycerol-3-phosphate 3-phosphatidyltransferase, mitochondrial (PGS1); EC 2.7.8.5
6. Water + PGP(i-13:0/i-20:0) => PG(i-13:0/i-20:0) + Phosphate; catalysed by Phosphatidylglycerophosphatase and protein-tyrosine phosphatase 1 (PTPMT1)
7. PG(i-13:0/i-20:0) + CDP-DG(i-12:0/i-20:0) => Cytidine monophosphate + CL(i-13:0/i-20:0/i-12:0/i-20:0); catalysed by Cardiolipin synthase (CRLS1)

## Linked pathways
Glycolysis via Dihydroxyacetone phosphate

## Proteins
Phosphatidate cytidylyltransferase 2 (CDS2, O95674); Cardiolipin synthase (CRLS1, Q9UJA2); CDP-diacylglycerol--glycerol-3-phosphate 3-phosphatidyltransferase, mitochondrial (PGS1, Q32NB8); Glycerol-3-phosphate acyltransferase 1, mitochondrial (GPAM, Q9HCL2); Glycerol-3-phosphate dehydrogenase [NAD(+)], cytoplasmic (GPD1, P21695); Phosphatidylglycerophosphatase and protein-tyrosine phosphatase 1 (PTPMT1, Q8WUK0); 1-acyl-sn-glycerol-3-phosphate acyltransferase epsilon (AGPAT5, Q9NUQ2)

## Metabolites
CDP-DG(i-12:0/i-20:0); CDP-DG(i-13:0/i-20:0); CL(i-13:0/i-20:0/i-12:0/i-20:0); Coenzyme A; Cytidine monophosphate; Cytidine triphosphate; Dihydroxyacetone phosphate; Glycerol 3-phosphate; Hydrogen Ion; Isoeicosanoyl-CoA; Isotridecanoyl-CoA; LPA(i-13:0/0:0); NAD; NADH; PA(i-13:0/i-20:0); PG(i-13:0/i-20:0); PGP(i-13:0/i-20:0); Phosphate; Pyrophosphate; Water

## Summary
Cardiolipin (CL) is an important component of the inner mitochondrial membrane where it constitutes about 20% of the total lipid composition. It is essential for the optimal function of numerous enzymes that are involved in mitochondrial energy metabolism. (Wikipedia) Cardiolipin biosynthesis occurs mainly in the mitochondria, but there also exists an alternative synthesis route for CDP-diacylglycerol that takes place in the endoplasmic reticulum. This second route may supplement this pathway. All membrane-localized enzymes are coloured dark green in the image. First, dihydroxyacetone phosphate (or glycerone phosphate) from glycolysis is used by the cytosolic enzyme glycerol-3-phosphate dehydrogenase [NAD(+)] to synthesize sn-glycerol 3-phosphate. Second, the mitochondrial outer membrane enzyme glycerol-3-phosphate acyltransferase esterifies an acyl-group to the sn-1 position of sn-glycerol 3-phosphate to form 1-acyl-sn-glycerol 3-phosphate (lysophosphatidic acid or LPA). Third, the enzyme 1-acyl-sn-glycerol-3-phosphate acyltransferase converts LPA into phosphatidic acid (PA or 1,2-diacyl-sn-glycerol 3-phosphate) by esterifying an acyl-group to the sn-2 position of the glycerol backbone. PA is then transferred to the inner mitochondrial membrane to continue cardiolipin synthesis. Fourth, magnesium-dependent phosphatidate cytidylyltransferase catalyzes the conversion of PA into CDP-diacylglycerol. Fifth, CDP-diacylglycerol--glycerol-3-phosphate 3-phosphatidyltransferase synthesizes phosphatidylglycerophosphate (PGP). Sixth, phosphatidylglycerophosphatase and protein-tyrosine phosphatase dephosphorylates PGP to form phosphatidylglycerol (PG). Last, cardiolipin synthase catalyzes the synthesis of cardiolipin by transferring a phosphatidyl group from a second CDP-diacylglycerol to PG. It requires a divalent metal cation cofactor. Newly synthesized cardiolipins undergo remodeling, a process carried out by the enzyme tafazzin. A mutated tafazzin gene disrupts this post-synthetic remodeling and causes Barth syndrome (BTHS), an X-linked human disease (PMID: 16973164). BTHS patients seem to lack acyl specificity and consequently, many potential cardiolipin species can exist (PMID: 16226238).

## References
PMID 16678169, PMID 21173190, PMID 22409430, PMID 18238778, PMID 16460752, PMID 24549054, PMID 7772607, PMID 14702039, PMID 17974005